AGORA2 Escherichia coli DEC12B: Sulfur metabolism
Organism: Escherichia coli DEC12B
12 reactions and 18 genes.

1. S-Alkyl-L-cysteine S-oxide alkyl-sulfenate-lyase
   S-Alkyl-L-cysteine S-oxide ⇌ 2-aminoacrylic acid + Alkyl sulfenate  (cytosol)
   Genes: WP_001295517.1 or BD23_RS07260

2. Adenosine phosphosulfate reductase (Menaquinol), EC 1.8.4.8
   Menaquinol 8 + Phosphoadenosine phosphosulfate → 2 H+ + Menaquinone 8 + adenosine 3,5-bismonophosphate(4-) + Sulfite  (cytosol)
   Genes: 868192.3.3781_12.peg

3. sulfite reductase (NADPH2), EC 1.8.1.2
   5 H+ + 3 NADPH + Sulfite → 3 H2O + Hydrogen sulfide + 3 NADP+  (cytosol)
   Genes: 868192.3.3782_14.peg or 868192.3.3783_15.peg

4. Thiosulfate Sulfurtransferase, EC 2.8.1.1
   hydrogen cyanide + thiosulfate(2-) ⇌ H+ + Sulfite + thiocyanate  (cytosol)
   Genes: BD23_RS05220

5. thiol-containing-reductant:hydroperoxide oxidoreductase
   2 Aryl thiol + Hydroperoxide ⇌ H2O + alcohol + Oxidized thiol-containing reductant (R-S-S-R)  (cytosol)
   Genes: WP_001068682.1

6. S-Methyl-3-phospho-1-thio-D-glycerate phosphohydrolase
   H2O + S-Methyl-3-phospho-1-thio-D-glycerate ⇌ H+ + S-Methyl-1-thio-D-glycerate + phosphate  (cytosol)
   Genes: BD23_RS05415 or WP_001031729.1

7. Sulfoacetaldehyde acetyltransferase, EC 2.3.3.15
   phosphate + Sulfoacetaldehyde → Acetyl phosphate + H+ + Sulfite  (cytosol)
   Genes: WP_001285908.1 or BD23_RS23175

8. Sulfate adenyltransferase, EC 2.7.7.4
   ATP + GTP + H2O + sulfate → 5-adenylyl sulfate(2-) + GDP + phosphate + Diphosphate  (cytosol)
   Genes: unknown gene and BD23_RS08840

9. Taurine dioxygenase, EC 1.14.11.17
   2-Oxoglutarate + O2 + Taurine → Aminoacetaldehyde + CO2 + H+ + Sulfite + Succinate  (cytosol)
   Genes: BD23_RS23015

10. FMN-dependent monooxygenase taurine
   Reduced FMN + O2 + Taurine → Aminoacetaldehyde + FMN + H2O + H+ + Sulfite  (cytosol)
   Genes: BD23_RS19525 or WP_000055996.1

11. AMP,sulfite:thioredoxin-disulfide oxidoreductase(adenosine-5-phosphosulfate-forming), EC 1.8.4.10
   H2O + Phosphoadenosine phosphosulfate + Reduced thioredoxin → AMP + 2 H+ + phosphate + Sulfite + Oxidized thioredoxin  (cytosol)
   Genes: BD23_RS08775 and unknown gene

12. Thioredoxin reductase (EC 1.8.1.9)
   H+ + NADPH + Oxidized thioredoxin ⇌ NADP+ + Reduced thioredoxin  (cytosol)
   Genes: BD23_RS19775 or WP_000537418.1

Genes: WP_001295517.1, BD23_RS07260, 868192.3.3781_12.peg, WP_001068682.1, BD23_RS05415, WP_001031729.1, BD23_RS08775, WP_001285908.1, BD23_RS23175, BD23_RS08840, 868192.3.3782_14.peg, 868192.3.3783_15.peg, BD23_RS23015, BD23_RS19525, WP_000055996.1, BD23_RS05220, BD23_RS19775, WP_000537418.1